Path2Models BMID000000141935: Selenocompound metabolism
Organism: Flavobacteriaceae bacterium (strain 3519-10)
7 reactions and 8 genes.
The model assigns no subsystems; reactions are grouped by the KEGG pathway of their KEGG reaction, so a group may be only a fragment of its pathway. Arrows are two-way because the pipeline did not curate directions.

reaction | equation | compartment | EC | gene rule | PMID
MNXR15372_i: Hydrogen selenide:NADP+ oxidoreductase | 2 H(+) + 3 H2O + 3 NADP(+) + hydrogen selenide ⇌ 5 H(+) + selenous acid + 3 NADPH | intracellular | 1.8.1.2, 1.8.1.9 | FIC_00891 or FIC_01562 or FIC_02452 | -
MNXR59708_i: Selenomethionine:tRNAMet ligase (AMP-forming) | diphosphate(3-) + AMP + Sem-tRNA(Met) ⇌ L-selenomethionine + ATP + tRNA(Met) | intracellular | 6.1.1.10 | FIC_00540 | -
MNXR61122_i: 5-methyltetrahydropteroyltri-L-glutamate:L-selenohomocysteine Se-methyltransferase | 5 H(+) + L-selenomethionine + tetrahydropteroyltri-L-glutamate(4-) ⇌ 5 H(+) + selenohomocysteine + 5-methyltetrahydropteroyltri-L-glutamate(4-) | intracellular | 2.1.1.13, 2.1.1.14 | FIC_02051 or FIC_02052 | -
MNXR15847_i: Selenocystathionine L-homocysteine-lyase (deaminating) | 2 H(+) + NH4(+) + pyruvate + selenohomocysteine ⇌ 2 H(+) + L-selenocystathionine + H2O | intracellular | 4.4.1.8 | FIC_01791 | -
MNXR57189_i: L-selenocysteine selenide-lyase (L-alanine-forming) | H(+) + L-alanine zwitterion + an oxidized electron acceptor + hydrogen selenide ⇌ AH2 + L-selenocysteine zwitterion | intracellular | 4.4.1.16 | FIC_00032 | -
MNXR61123_i: Se-methyl-L-selenocysteine methaneselenol-lyase (deaminating; pyruvate-forming) | H2O + Se-methyl-L-selenocysteine zwitterion ⇌ NH4(+) + pyruvate + methylselenol | intracellular | 4.4.1.16 | FIC_00032 | -
MNXR61128_i: methaneselenol:NADP+ oxidoreductase | 2 H2O + 2 NADP(+) + methylselenol ⇌ 2 H(+) + Methylselenic acid + 2 NADPH | intracellular | 1.8.1.9 | FIC_00891 or FIC_01562 or FIC_02452 | -